One subsystem of Path2Models BMID000000140214, a genome-scale metabolic model of Sulfurihydrogenibium azorense (strain Az-Fu1 / DSM 15241 / OCM 825): 29 reactions and 37 genes.
The model assigns no subsystems; reactions are grouped by the KEGG pathway of their KEGG reaction, so a group may be only a fragment of its pathway. Arrows are two-way because the pipeline did not curate directions.

1. ATP:L-aspartate 4-phosphotransferase, EC 2.7.2.4
   ATP + L-aspartate(1-) <=> 4-phosphonato-L-aspartic acid(2-) + ADP  (intracellular)
   Genes: SULAZ_1497 or MetaCyc_GHRE_1494_MONOMER

2. L-Aspartate-4-semialdehyde:NADP+ oxidoreductase (phosphorylating), EC 1.2.1.11
   H(+) + 4-phosphonato-L-aspartic acid(2-) + NADPH <=> L-aspartate 4-semialdehyde + NADP(+) + phosphate  (intracellular)
   Genes: SULAZ_1661 or MetaCyc_GHRE_1659_MONOMER

3. L-Homoserine:NAD+ oxidoreductase, EC 1.1.1.3
   H(+) + NADH(2-) + L-aspartate 4-semialdehyde <=> L-homoserine zwitterion + NAD(+)  (intracellular)
   Genes: SULAZ_0413

4. L-homoserine:NADP+ oxidoreductase, EC 1.1.1.3
   H(+) + L-aspartate 4-semialdehyde + NADPH <=> L-homoserine zwitterion + NADP(+)  (intracellular)
   Genes: SULAZ_0413 or MetaCyc_GHRE_411_MONOMER

5. S-methyl-5-thio-D-ribulose-1-phosphate hydro-lyase, EC 4.2.1.109
   H2O + 5-(methylsulfanyl)-2,3-dioxopentyl phosphate(2-) <=> S-methyl-5-thio-D-ribulose 1-phosphate(2-)  (intracellular)
   Genes: SULAZ_1233 or MetaCyc_GHRE_1232_MONOMER

6. 5-Methylthio-5-deoxy-D-ribose-1-phosphate ketol-isomerase, EC 5.3.1.23
   S-methyl-5-thio-alpha-D-ribose 1-phosphate(2-) <=> S-methyl-5-thio-D-ribulose 1-phosphate(2-)  (intracellular)
   Genes: SULAZ_0611 or MetaCyc_GHRE_609_MONOMER

7. S-methyl-5'-thioadenosine:phosphate S-methyl-5-thio-alpha-D-ribosyl-transferase, EC 2.4.2.28
   adenine + S-methyl-5-thio-alpha-D-ribose 1-phosphate(2-) <=> 5'-S-methyl-5'-thioadenosine + phosphate  (intracellular)
   Genes: SULAZ_1645 or MetaCyc_GHRE_1642_MONOMER

8. S-adenosylmethioninamine:putrescine 3-aminopropyltransferase, EC 2.5.1.16
   H(+) + spermidine(3+) + 5'-S-methyl-5'-thioadenosine <=> putrescine + S-adenosylmethioninaminium  (intracellular)
   Genes: SULAZ_0709 or MetaCyc_GHRE_707_MONOMER

9. S-adenosyl-L-methionine carboxy-lyase [(5-deoxy-5-adenosyl)(3-aminopropyl)methylsulfonium-forming], EC 4.1.1.50
   H(+) + S-adenosyl-L-methionine <=> CO(2) + S-adenosylmethioninaminium  (intracellular)
   Genes: SULAZ_0377 or SULAZ_0450 or MetaCyc_GHRE_375_MONOMER or MetaCyc_GHRE_448_MONOMER

10. S-adenosylmethioninamine:spermidine 3-aminopropyltransferase, EC 2.5.1.16, 2.5.1.22
   H(+) + 5'-S-methyl-5'-thioadenosine + spermine(4+) <=> spermidine(3+) + S-adenosylmethioninaminium  (intracellular)
   Genes: SULAZ_0709

11. 2-hydroxy-5-(methylthio)-3-oxopent-1-enyl phosphate phosphohydrolase, EC 3.1.3.77, 3.1.3.87
   H2O + 5-(methylsulfanyl)-2,3-dioxopentyl phosphate(2-) <=> H(+) + 1,2-dihydroxy-3-keto-5-methylthiopentene + phosphate  (intracellular)
   Genes: SULAZ_1667 or MetaCyc_GHRE_733_MONOMER or MetaCyc_GHRE_1665_MONOMER

12. 1,2-dihydroxy-5-(methylthio)pent-1-en-3-one:oxygen oxidoreductase (formate-forming), EC 1.13.11.54
   H(+) + 4-methylthio-2-oxobutanoate + formate <=> dioxygen + 1,2-dihydroxy-3-keto-5-methylthiopentene  (intracellular)
   Genes: SULAZ_1232

13. 1,2-dihydroxy-5-(methylthio)pent-1-en-3-one:oxygen oxidoreductase (formate- and CO-forming), EC 1.13.11.53
   H(+) + dioxygen + 1,2-dihydroxy-3-keto-5-methylthiopentene <=> H(+) + 3-(methylthio)propionate + carbon monoxide(1+) + formate  (intracellular)
   Genes: SULAZ_1232

14. O3-acetyl-L-serine:hydrogen-sulfide 2-amino-2-carboxyethyltransferase, EC 2.5.1.47, 2.5.1.49, 2.5.1.65, 4.2.99.8
   acetate + L-cysteine zwitterion <=> O-acetyl-L-serine zwitterion + hydrogen sulfide  (intracellular)
   Genes: SULAZ_1060 or MetaCyc_GHRE_1059_MONOMER

15. O3-Acetyl-L-serine acetate-lyase (adding hydrogen sulfide), EC 2.5.1.47, 2.5.1.48
   H(+) + S-sulfo-L-cysteine + acetate <=> trioxidosulfanidosulfate(1-) + O-acetyl-L-serine zwitterion  (intracellular)
   Genes: SULAZ_1060 or MetaCyc_GHRE_1059_MONOMER

16. acetyl-CoA:L-serine O-acetyltransferase, EC 2.3.1.30
   CoA + O-acetyl-L-serine zwitterion <=> acetyl-CoA(4-) + L-serine  (intracellular)

17. 3-Mercaptopyruvate:cyanide sulfurtransferase, EC 2.8.1.2
   pyruvate + trioxidosulfanidosulfate(1-) <=> 3-mercaptopyruvate + HSO(3)(-)  (intracellular)
   Genes: SULAZ_1408

18. L-cysteine:2-oxoglutarate aminotransferase, EC 2.6.1.1
   2-oxoglutarate + L-cysteine zwitterion <=> 3-mercaptopyruvate + glutamate(1-)  (intracellular)
   Genes: SULAZ_0302

19. L-Cysteine:2-oxoglutarate aminotransferase, EC 2.6.1.1, 2.6.1.3
   2-oxoglutarate + L-cysteine zwitterion <=> 3-mercaptopyruvate + L-glutamate  (intracellular)
   Genes: SULAZ_0302

20. L-cysteate:2-oxoglutarate aminotransferase, EC 2.6.1.1
   2-oxoglutarate + L-cysteate(1-) <=> 3-sulfonatopyruvate(2-) + L-glutamate  (intracellular)
   Genes: SULAZ_0302 or MetaCyc_GHRE_300_MONOMER

21. 3-sulfino-L-alanine:2-oxoglutarate aminotransferase, EC 2.6.1.-, 2.6.1.1
   2-oxoglutarate + 3-sulfino-L-alanine <=> 3-sulfinyl-pyruvate + L-glutamate  (intracellular)
   Genes: SULAZ_0302

22. 5-Methyltetrahydrofolate:L-homocysteine S-methyltransferase, EC 2.1.1.13, 2.1.1.14
   L-methionine zwitterion + (6S)-5,6,7,8-tetrahydrofolate <=> homocysteine zwitterion + 5-methyltetrahydrofolate(2-)  (intracellular)
   Genes: SULAZ_0668 or SULAZ_0798 or MetaCyc_GHRE_666_MONOMER

23. 5-Methyltetrahydropteroyltri-L-glutamate:L-homocysteine S-methyltransferase, EC 2.1.1.14
   homocysteine zwitterion + 5-methyltetrahydropteroyltri-L-glutamate(4-) <=> tetrahydropteroyltri-L-glutamate(4-) + L-methionine zwitterion  (intracellular)
   Genes: SULAZ_0798 or SULAZ_0668 or MetaCyc_GHRE_796_MONOMER

24. ATP:L-methionine S-adenosyltransferase, EC 2.5.1.6
   H2O + ATP + L-methionine zwitterion <=> diphosphate(3-) + S-adenosyl-L-methionine + phosphate  (intracellular)
   Genes: SULAZ_0897 or SULAZ_1612 or MetaCyc_GHRE_895_MONOMER or MetaCyc_GHRE_1609_MONOMER

25. S-Adenosyl-L-methionine:L-homocysteine S-methyltransferase, EC 2.1.1.-, 2.1.1.10
   H(+) + S-adenosyl-L-homocysteine + L-methionine zwitterion <=> homocysteine zwitterion + S-adenosyl-L-methionine  (intracellular)
   Genes: SULAZ_0668 or SULAZ_0798

26. S-Adenosyl-L-homocysteine hydrolase, EC 3.3.1.1
   S-adenosyl-L-homocysteine + H2O <=> homocysteine zwitterion + adenosine  (intracellular)
   Genes: SULAZ_1552 or MetaCyc_GHRE_1549_MONOMER

27. Trimethylaminoacetate:L-homosysteine S-methyltransferase, EC 2.1.1.5
   homocysteine zwitterion + betaine <=> N,N-dimethylglycine zwitterion + L-methionine zwitterion  (intracellular)
   Genes: SULAZ_0668 or SULAZ_0798

28. S-(5-deoxy-D-ribos-5-yl)-L-homocysteine homocysteine-lyase [(4S)-4,5-dihydroxypentan-2,3-dione-forming], EC 4.4.1.21
   homocysteine zwitterion + (S)-4,5-dihydroxypentane-2,3-dione <=> S-(5-deoxy-D-ribos-5-yl)-L-homocysteine zwitterion  (intracellular)

29. S-Adenosyl-L-homocysteine homocysteinylribohydrolase, EC 3.2.2.9
   adenine + S-(5-deoxy-D-ribos-5-yl)-L-homocysteine zwitterion <=> S-adenosyl-L-homocysteine + H2O  (intracellular)

Subsystem: Cysteine and methionine metabolism